A KEGG organism pathway
Organism: Rickettsia prowazekii Chernikova (Prokaryotes > Bacteria > Alphaproteobacteria > Rickettsia)
The steps and any description are KEGG's general ones. This genome's genes are matched to them by orthology.

[Reactions]
* L-Methionine => S-Adenosyl-L-methionine. Orthophosphate + Diphosphate + S-Adenosyl-L-methionine <=> ATP + L-Methionine + H2O (R00177, EC 2.5.1.6). Catalysed by S-adenosylmethionine synthetase: M9W_03765.
* cis-beta-D-Glucosyl-2-hydroxycinnamate => cis-2-Hydroxycinnamate. cis-beta-D-Glucosyl-2-hydroxycinnamate + H2O <=> cis-2-Hydroxycinnamate + D-Glucose (R04998, EC 3.2.1.21). Catalysed by beta-glucosidase: M9W_03385.

Name of this pathway: Biosynthesis of various plant secondary metabolites - Rickettsia prowazekii Chernikova
KEGG pathway rpw00999
Class: Metabolism > Biosynthesis of other secondary metabolites
